Cardiolipin Biosynthesis CL(i-13:0/14:0/20:0/22:0) (SMP0677186)

Organism: Rattus norvegicus
Category: Metabolite Pathway / Metabolic
Propagated by homology from SMP0231406

Description:
Cardiolipin (CL) is an important component of the inner mitochondrial membrane where it constitutes about 20% of the total lipid composition. It is essential for the optimal function of numerous enzymes that are involved in mitochondrial energy metabolism (Wikipedia). Cardiolipin biosynthesis occurs mainly in the mitochondria, but there also exists an alternative synthesis route for CDP-diacylglycerol that takes place in the endoplasmic reticulum. This second route may supplement this pathway. All membrane-localized enzymes are coloured dark green in the image. First, dihydroxyacetone phosphate (or glycerone phosphate) from glycolysis is used by the cytosolic enzyme glycerol-3-phosphate dehydrogenase [NAD(+)] to synthesize sn-glycerol 3-phosphate. Second, the mitochondrial outer membrane enzyme glycerol-3-phosphate acyltransferase esterifies an acyl-group to the sn-1 position of sn-glycerol 3-phosphate to form 1-acyl-sn-glycerol 3-phosphate (lysophosphatidic acid or LPA). Third, the enzyme 1-acyl-sn-glycerol-3-phosphate acyltransferase converts LPA into phosphatidic acid (PA or 1,2-diacyl-sn-glycerol 3-phosphate) by esterifying an acyl-group to the sn-2 position of the glycerol backbone. PA is then transferred to the inner mitochondrial membrane to continue cardiolipin synthesis. Fourth, magnesium-dependent phosphatidate cytidylyltransferase catalyzes the conversion of PA into CDP-diacylglycerol. Fifth, CDP-diacylglycerol--glycerol-3-phosphate 3-phosphatidyltransferase synthesizes phosphatidylglycerophosphate (PGP). Sixth, phosphatidylglycerophosphatase and protein-tyrosine phosphatase dephosphorylates PGP to form phosphatidylglycerol (PG). Last, cardiolipin synthase catalyzes the synthesis of cardiolipin by transferring a phosphatidyl group from a second CDP-diacylglycerol to PG. It requires a divalent metal cation cofactor.

References:
PMID 15057822, PMID 22673903, PMID 15489334, PMID 15632090